Phenylpropanoid biosynthesis in Anaerostipes hadrus 1 (metagenomic species pangenome msp_0107)
Subsystem of Gut microbiome atlas model msp_0107, a genome-scale metabolic model of Anaerostipes hadrus 1 (metagenomic species pangenome msp_0107). It holds 4 reactions.
The model file names no subsystems; reactions are grouped by the subsystem or pathway that their identifiers have in BiGG, VMH, KEGG or MetaCyc, so a group may be only a fragment of its pathway.

- H+ + 4-Coumarate → CO2 + 4-Vinylphenol in the cytosol. phenylacrylic acid decarboxylase (EC 4.1.1.-), no gene assigned.
- H+ + Caffeate → CO2 + 3,4-Dihydroxystyrene in the cytosol. rxn02415 (EC 4.1.1.-), no gene assigned.
- H2O + beta-D-Glucosyl-2-coumarinate → D-Glucose + 2-Coumarinate in the cytosol. beta-D-Glucosyl-2-coumarinate glucohydrolase (EC 3.2.1.21), no gene assigned.
- S-Adenosyl-L-methionine + 5-Hydroxyferuloyl-CoA ⇌ S-Adenosyl-homocysteine + H+ + Sinapoyl-CoA in the cytosol. S-adenosyl-L-methionine:caffeoyl-CoA 3-O-methyltransferase (EC 2.1.1.104), no gene assigned.